568813.3 (emmamglass/Bacterial_Pathogens_GENRE_Database): Sulfur metabolism
Organism: Streptococcus suis SC84
3 reactions and 4 genes.
The model file names no subsystems; reactions are grouped by the subsystem or pathway that their identifiers have in BiGG, VMH, KEGG or MetaCyc, so a group may be only a fragment of its pathway.
The model names genes by KEGG entries, such as pam:PANA_1376. These are probably homologs, not this organism's own genes.

reaction | equation | compartment | EC | gene rule | PMID
alkanesulfonate, reduced-FMN:oxygen oxidoreductase | Alkanesulfonate + O2 + FMNH2 <-> Sulfite + RCHO + H2O + FMN | cytosol | 1.14.14.5 | pam:PANA_1376 | -
thiosulfate:cyanide sulfurtranserase | HCN + H2S2O3 <-> Thiocyanate + H+ + Sulfite | cytosol | 2.8.1.1 | mtai:Mtai_v1c00200 | -
3'-Phospho-5'-Adenylyl Sulfate 3'-Phosphohydrolase | H2O + 3-phosphoadenylylsulfate -> Phosphate + APS | cytosol | 3.1.3.7 | roc:HF520_08895 or ssv:SSU98_1544 | -